EMBL GEMs Alistipes indistinctus YIT 12060: Alternate Carbon Metabolism
Organism: Alistipes indistinctus YIT 12060
81 reactions and 64 genes.
The model file names no subsystems; reactions are grouped by the subsystem or pathway that their identifiers have in BiGG, VMH, KEGG or MetaCyc, so a group may be only a fragment of its pathway.

1. S-Propane-1,2-diol facilitated transport
   (S)-Propane-1,2-diol [extracellular space] ⇌ (S)-Propane-1,2-diol [cytosol]

2. Lacaldehyde reductase (S-propane-1,2-diol forming), EC 1.1.1.77
   H+ + L-Lactaldehyde + NADH ⇌ (S)-Propane-1,2-diol + NAD+  (cytosol)
   Genes: fucO [WP_009134299_1] or WP_009134618.1

3. 5-dehydro-D-gluconate reductase, EC 1.1.1.69
   5-Dehydro-D-gluconate + H+ + NADPH ⇌ D-Gluconate + NADP+  (cytosol)
   Genes: WP_040294103.1

4. Arabinose-5-phosphate isomerase, EC 5.3.1.13
   D-Ribulose 5-phosphate ⇌ D-Arabinose 5-phosphate  (cytosol)
   Genes: NQ495_RS04920 [WP_009134064_1]

5. N-Acetylneuraminate lyase, EC 4.1.3.3
   N-Acetylneuraminate → N-Acetyl-D-mannosamine + Pyruvate  (cytosol)
   Genes: NQ495_RS09385 [WP_009132986_1]

6. Methylisocitrate lyase, EC 4.1.3.30
   Methylisocitrate ⇌ Pyruvate + Succinate  (cytosol)

7. N-acetylglucosamine-6-phosphate deacetylase, EC 3.5.1.25
   N-Acetyl-D-glucosamine 6-phosphate + H2O → Acetate + D-Glucosamine 6-phosphate  (cytosol)
   Genes: nagA [WP_009133854_1]

8. Glucosamine-6-phosphate deaminase, EC 3.5.99.6
   D-Glucosamine 6-phosphate + H2O → D-Fructose 6-phosphate + Ammonium  (cytosol)
   Genes: nagB [WP_009134506_1] or NQ495_RS02695 [WP_009134507_1] or WP_040294467.1

9. D-fructose 6-phosphate phosphatase
   D-Fructose 6-phosphate + H2O → D-Fructose + Phosphate  (cytosol)
   Genes: NQ495_RS10520 [WP_009133216_1]

10. Hexokinase (D-fructose:ATP), EC 2.7.1.4
   ATP + D-Fructose → ADP + D-Fructose 6-phosphate + H+  (cytosol)
   Genes: NQ495_RS06495 [WP_009133761_1]

11. Mannose-6-phosphate isomerase, EC 5.3.1.8
   D-Mannose 6-phosphate ⇌ D-Fructose 6-phosphate  (cytosol)
   Genes: NQ495_RS06425 [WP_009133776_1]

12. Sorbitol-6-phosphate dehydrogenase, EC 1.1.1.140
   NAD+ + D-Sorbitol 6-phosphate ⇌ D-Fructose 6-phosphate + H+ + NADH  (cytosol)
   Genes: NQ495_RS04950 [WP_009134058_1]

13. Xylose isomerase, EC 5.3.1.5
   D-Glucose ⇌ D-Fructose  (cytosol)
   Genes: xylA [WP_009134074_1]

14. Alcohol dehydrogenase (methanol), EC 1.1.1.244
   Methanol + NAD+ ⇌ Formaldehyde + H+ + NADH  (cytosol)
   Genes: NQ495_RS05605 [WP_040294199_1]

15. Alcohol dehydrogenase (glycerol), EC 1.1.1.72
   D-Glyceraldehyde + H+ + NADH ⇌ Glycerol + NAD+  (cytosol)

16. Allantoate amidohydrolase, EC 3.5.3.9
   Allantoate + 2 H+ + 2 H2O → CO2 + 2 Ammonium + (-)-Ureidoglycolate  (cytosol)

17. L-fucose isomerase, EC 5.3.1.3
   D Arabinose ⇌ D-Ribulose  (cytosol)
   Genes: mutS [WP_009134799_1] or WP_040294279.1

18. 3,5-cyclic-nucleotide phosphodiesterase
   H2O + Cyclic diguanosine monophosphate → H+ + 5-Phosphoguanylyl(3->5)guanosine  (cytosol)
   Genes: NQ495_RS08270 [WP_009133411_1] or NQ495_RS08250 [WP_009133415_1] or WP_083818315.1

19. D(-)-tartrate dehydratase, EC 4.2.1.81
   D-tartrate → H2O + Oxaloacetate  (cytosol)
   Genes: NQ495_RS02975 [WP_009134450_1]

20. 2-methylcitrate synthase, EC 2.3.3.5
   H2O + Oxaloacetate + Propanoyl-CoA → 2-Methylcitrate + CoA + H+  (cytosol)
   Genes: NQ495_RS08660 [WP_009132840_1]

21. L-fucose isomerase, EC 5.3.1.3
   L-Fucose ⇌ L-fuculose  (cytosol)
   Genes: WP_040294279.1

22. L-fuculokinase, EC 2.7.1.51
   ATP + L-fuculose → ADP + L-Fuculose 1-phosphate + H+  (cytosol)

23. L-fuculose 1-phosphate aldolase, EC 4.1.2.17
   L-Fuculose 1-phosphate ⇌ Dihydroxyacetone phosphate + L-Lactaldehyde  (cytosol)
   Genes: NQ495_RS04960 [WP_009134056_1]

24. Alkaline phosphatase, EC 3.1.3.2
   Dihydroxyacetone phosphate + H2O → Dihydroxyacetone + Phosphate  (cytosol)
   Genes: NQ495_RS03690 [WP_009134305_1]

25. Glycerol-3-phosphate dehydrogenase (NADP), EC 1.1.1.94
   Glycerol 3-phosphate + NADP+ ⇌ Dihydroxyacetone phosphate + H+ + NADPH  (cytosol)
   Genes: NQ495_RS04650 [WP_009134116_1]

26. Rhamnulose-1-phosphate aldolase, EC 4.1.2.19
   L-Rhamnulose 1-phosphate ⇌ Dihydroxyacetone phosphate + L-Lactaldehyde  (cytosol)

27. Tagatose-bisphosphate aldolase, EC 4.1.2.40
   D-Tagatose 1,6-biphosphate ⇌ Dihydroxyacetone phosphate + Glyceraldehyde 3-phosphate  (cytosol)

28. Lactaldehyde dehydrogenase, EC 1.2.1.22
   H2O + L-Lactaldehyde + NAD+ → 2 H+ + L-Lactate + NADH  (cytosol)

29. Beta-fructofuranosidase, EC 3.2.1.26
   H2O + Sucrose 6-phosphate → D-Fructose + D-Glucose 6-phosphate  (cytosol)

30. Phosphoglucomutase, EC 5.4.2.5
   D-Glucose 1-phosphate ⇌ D-Glucose 6-phosphate  (cytosol)
   Genes: NQ495_RS11675 [WP_009135075_1] or NQ495_RS11490 [WP_009135115_1] or gpmI [WP_040294629_1]

31. Glycerol-3-phosphatase, EC 3.1.3.21
   Glycerol 3-phosphate + H2O → Glycerol + Phosphate  (cytosol)
   Genes: NQ495_RS10520 [WP_009133216_1]

32. A-galactosidase (melibiose), EC 3.2.1.22
   H2O + Melibiose → D-Galactose + D-Glucose  (cytosol)
   Genes: NQ495_RS09695 [WP_009133051_1] or WP_009134159.1 or NQ495_RS00455 [WP_009134964_1]

33. Galactokinase, EC 2.7.1.6
   ATP + D-Galactose ⇌ ADP + Alpha-D-Galactose 1-phosphate + H+  (cytosol)
   Genes: galK [WP_009134972_1]

34. Galactitol-1-phosphate dehydrogenase, EC 1.1.1.251, 1.1.1.
   Galactitol 1-phosphate + NAD+ ⇌ H+ + NADH + D-Tagatose 6-phosphate  (cytosol)

35. Phosphofructokinase, EC 2.7.1.56
   ATP + D-Tagatose 6-phosphate → ADP + H+ + D-Tagatose 1,6-biphosphate  (cytosol)
   Genes: pfkA [WP_009134285_1]

36. Glucuronate isomerase (D-glucuronate), EC 5.3.1.12
   D-Glucuronate ⇌ D-Fructuronate  (cytosol)
   Genes: uxaC [WP_009133718_1]

37. Mannonate oxidoreductase, EC 1.1.1.57
   D-Mannonate + NAD+ ⇌ D-Fructuronate + H+ + NADH  (cytosol)

38. Glucuronate isomerase (D-galacturonate), EC 5.3.1.12
   D-Galacturonate ⇌ D-Tagaturonate  (cytosol)
   Genes: uxaC [WP_009133718_1]

39. Hydroxypyruvate reductase (NADH), EC 1.1.1.81
   H+ + Hydroxypyruvate + NADH → (R)-Glycerate + NAD+  (cytosol)
   Genes: NQ495_RS07595 [WP_009133545_1] or NQ495_RS00490 [WP_040294779_1]

40. Ketoinositol reductase
   Myo-Inositol + NADP+ ⇌ H+ + NADPH + 2-Inosose  (cytosol)
   Genes: NQ495_RS05980 [WP_009133860_1] or NQ495_RS03530 [WP_009134337_1]

41. B-galactosidase, EC 3.2.1.23
   H2O + Lactose → D-Galactose + D-Glucose  (cytosol)
   Genes: NQ495_RS05305 [WP_009133987_1] or WP_009134135.1

42. Lyxose isomerase, EC 5.3.1.-
   L-Lyxose → L-Xylulose  (cytosol)
   Genes: NQ495_RS04980 [WP_009134051_1]

43. L-xylulokinase, EC 2.7.1.53
   ATP + L-Xylulose → ADP + H+ + L-Xylulose 5-phosphate  (cytosol)

44. L-xylulose 5-phosphate 3-epimerase, EC 5.1.3.22
   L-Xylulose 5-phosphate → L-Ribulose 5-phosphate  (cytosol)
   Genes: NQ495_RS06755 [WP_009133712_1]

45. L-ribulose-phosphate 4-epimerase, EC 5.1.3.4
   L-Ribulose 5-phosphate ⇌ D-Xylulose 5-phosphate  (cytosol)

46. Maltodextrin glucosidase (maltoheptaose), EC 3.2.1.20
   H2O + Maltoheptaose → D-Glucose + Maltohexaose  (cytosol)
   Genes: NQ495_RS09695 [WP_009133051_1]

47. Maltodextrin glucosidase (maltohexaose), EC 3.2.1.20
   H2O + Maltohexaose → D-Glucose + Maltopentaose  (cytosol)
   Genes: NQ495_RS09695 [WP_009133051_1]

48. Maltodextrin glucosidase (maltopentaose), EC 3.2.1.74
   H2O + Maltopentaose → D-Glucose + Maltotetraose  (cytosol)
   Genes: NQ495_RS09695 [WP_009133051_1]

49. Maltodextrin glucosidase (maltotetraose)
   H2O + Maltotetraose → D-Glucose + Maltotriose  (cytosol)
   Genes: NQ495_RS09695 [WP_009133051_1]

50. Maltodextrin glucosidase (maltotriose), EC 3.2.1.20
   H2O + Maltotriose → D-Glucose + Maltose  (cytosol)
   Genes: NQ495_RS09695 [WP_009133051_1]

51. Maltose trehalose isomerase, EC 5.4.99.16
   Trehalose ⇌ Maltose  (cytosol)

52. Methylmalonyl-CoA mutase
   Succinyl-CoA → (S)-Methylmalonyl-CoA  (cytosol)
   Genes: scpA [WP_009133664_1]

53. Methylmalonyl-CoA decarboxylase, EC 4.1.1.9
   H+ + (S)-Methylmalonyl-CoA → CO2 + Propanoyl-CoA  (cytosol)

54. Pyruvate synthase
   2-Oxobutanoate + CoA + Ferredoxin (oxidized form 4:2) ⇌ CO2 + H+ + Propanoyl-CoA + Ferredoxin (reduced form 4:2)  (cytosol)
   Genes: NQ495_RS00515 [WP_009134952_1] and NQ495_RS00510 [WP_009134953_1] and NQ495_RS00505 [WP_009134954_1] and NQ495_RS00500 [WP_009134955_1]

55. 4-methyl-2-oxopentaoate dehydrogenase (ferredoxin)
   4-Methyl-2-oxopentanoate + CoA + Ferredoxin (oxidized form 4:2) ⇌ CO2 + H+ + Isovaleryl-CoA + Ferredoxin (reduced form 4:2)  (cytosol)
   Genes: NQ495_RS00515 [WP_009134952_1] and NQ495_RS00510 [WP_009134953_1] and NQ495_RS00505 [WP_009134954_1] and NQ495_RS00500 [WP_009134955_1]

56. 3-methyl-2-oxobutanoate dehydrogenase (ferredoxin)
   3-Methyl-2-oxobutanoate + CoA + Ferredoxin (oxidized form 4:2) ⇌ CO2 + H+ + Isobutyryl-CoA + Ferredoxin (reduced form 4:2)  (cytosol)
   Genes: NQ495_RS00515 [WP_009134952_1] and NQ495_RS00510 [WP_009134953_1] and NQ495_RS00505 [WP_009134954_1] and NQ495_RS00500 [WP_009134955_1]

57. 3-methyl-2-oxopentanoate dehydrogenase (ferredoxin)
   (S)-3-Methyl-2-oxopentanoate + CoA + Ferredoxin (oxidized form 4:2) ⇌ CO2 + H+ + 2-Methylbutanoyl-CoA + Ferredoxin (reduced form 4:2)  (cytosol)
   Genes: NQ495_RS00515 [WP_009134952_1] and NQ495_RS00510 [WP_009134953_1] and NQ495_RS00505 [WP_009134954_1] and NQ495_RS00500 [WP_009134955_1]

58. Phosphate acetyltransferase, EC 2.3.1.8
   Phosphate + Propanoyl-CoA → CoA + Propanoyl phosphate  (cytosol)
   Genes: pta [WP_009134680_1]

59. Propionate kinase, EC 2.7.2.15
   ADP + Propanoyl phosphate ⇌ ATP + Propionate (n-C3:0)  (cytosol)
   Genes: NQ495_RS01850 [WP_009134679_1]

60. Acetate-CoA ligase (ADP-forming), EC 6.2.1.13
   ATP + CoA + Propionate (n-C3:0) → ADP + Phosphate + Propanoyl-CoA  (cytosol)

61. Methylmalonyl-CoA epimerase, EC 5.1.99.1
   (R)-Methylmalonyl-CoA ⇌ (S)-Methylmalonyl-CoA  (cytosol)
   Genes: mce [WP_009133228_1]

62. Methylmalonyl-CoA mutase, EC 5.4.99.2
   Succinyl-CoA → (R)-Methylmalonyl-CoA  (cytosol)
   Genes: scpA [WP_009133664_1] or (scpA [WP_009133664_1] and NQ495_RS06995 [WP_009133665_1])

63. D-mannonate hydrolyase, EC 4.2.1.8
   D-Mannonate → 2-Dehydro-3-deoxy-D-gluconate + H2O  (cytosol)
   Genes: uxuA [WP_009134045_1]

64. 2-dehydro-3-deoxygluconokinase, EC 2.7.1.45
   2-Dehydro-3-deoxy-D-gluconate + ATP → 2-Dehydro-3-deoxy-D-gluconate 6-phosphate + ADP + H+  (cytosol)
   Genes: NQ495_RS06720 [WP_009133719_1]

65. Phenylacetate-CoA ligase, EC 6.2.1.30
   ATP + CoA + Phenylacetic acid → AMP + Phenylacetyl-CoA + Diphosphate  (cytosol)
   Genes: NQ495_RS03445 [WP_009134354_1]

66. Phosphoglycolate phosphatase, EC 3.1.3.18
   2-Phosphoglycolate + H2O → Glycolate + Phosphate  (cytosol)
   Genes: NQ495_RS01305 [WP_009134793_1]

67. Phosphomannomutase, EC 5.4.2.8
   D-Mannose 1-phosphate ⇌ D-Mannose 6-phosphate  (cytosol)
   Genes: NQ495_RS11230 [WP_009133359_1] or NQ495_RS00330 [WP_009134989_1] or glmM [WP_009135094_1]

68. Mannose 6-phosphate phosphatase
   H2O + D-Mannose 6-phosphate → D-Mannose + Phosphate  (cytosol)
   Genes: NQ495_RS10520 [WP_009133216_1]

69. Hexokinase (D-mannose:ATP), EC 2.7.1.7
   ATP + D-Mannose → ADP + H+ + D-Mannose 6-phosphate  (cytosol)

70. Phosphopentomutase 2 (deoxyribose), EC 5.4.2.7
   2-Deoxy-D-ribose 1-phosphate ⇌ 2-Deoxy-D-ribose 5-phosphate  (cytosol)

71. Deoxyribose-phosphate aldolase, EC 4.1.2.4
   2-Deoxy-D-ribose 5-phosphate → Acetaldehyde + Glyceraldehyde 3-phosphate  (cytosol)
   Genes: deoC [WP_009132843_1]

72. Aldehyde dehydrogenase (acetaldehyde, NAD), EC 1.2.1.5
   Acetaldehyde + H2O + NAD+ → Acetate + 2 H+ + NADH  (cytosol)
   Genes: WP_009134618.1

73. L-rhamnose isomerase, EC 5.3.1.14
   L-Rhamnose ⇌ L-Rhamnulose  (cytosol)
   Genes: NQ495_RS04980 [WP_009134051_1]

74. Rhamnulokinase, EC 2.7.1.5
   ATP + L-Rhamnulose → ADP + H+ + L-Rhamnulose 1-phosphate  (cytosol)
   Genes: NQ495_RS04985 [WP_009134050_1]

75. Sucrose hydrolyzing enzyme, EC 3.2.1.48
   H2O + Sucrose → D-Fructose + D-Glucose  (cytosol)

76. Alpha,alpha-trehalase, EC 3.2.1.28
   H2O + Trehalose → 2 D-Glucose  (cytosol)
   Genes: NQ495_RS07465 [WP_009133571_1]

77. UDPglucose 4-epimerase, EC 5.1.3.2
   UDPglucose ⇌ UDPgalactose  (cytosol)
   Genes: galE [WP_009133777_1]

78. Xylose isomerase, EC 5.3.1.5
   D-Xylose ⇌ D-Xylulose  (cytosol)
   Genes: xylA [WP_009134074_1]

79. Xylulokinase, EC 2.7.1.17
   ATP + D-Xylulose → ADP + H+ + D-Xylulose 5-phosphate  (cytosol)
   Genes: NQ495_RS04875 [WP_009134073_1]

80. Ribose 5-phosphate phosphatase
   H2O + Alpha-D-Ribose 5-phosphate → Phosphate + D-Ribose  (cytosol)
   Genes: NQ495_RS10520 [WP_009133216_1]

81. Ribokinase, EC 2.7.1.15
   ATP + D-Ribose → ADP + H+ + Alpha-D-Ribose 5-phosphate  (cytosol)
   Genes: rbsK [WP_009133652_1]